Model Exported from COBRA Toolbox (emilpaulitz/PCM): MetaCyc:gamma-glutamyl cycle (plant pathway)
Organism: an organism or community that the file does not name
4 reactions and 4 genes.

reaction | equation | compartment | EC | gene rule | PMID
L-cysteinylglycine dipeptidase | H2O, water + Cys-Gly + 0.143914 prot_Q8RX72 -> Glycine + Cysteine | chloroplast | 3.4.11.1, 3.4.11.2, 3.4.11.23, 3.4.13.- | At4g30910 | -
gamma-L-glutamyl-L-cysteine:glycine ligase (ADP-forming) | Adenosine 5-triphosphate + Glycine + gamma-L-Glutamyl-L-cysteine + 1.06773 prot_P46416 -> Adenosine 5-diphosphate + Orthophosphate + Glutathione + 2 H+, proton | chloroplast | 6.3.2.3 | At5g27380 | -
L-glutamate:L-cysteine gamma-ligase (ADP-forming) | Adenosine 5-triphosphate + Glutamate + Cysteine + 2.04857 prot_G01076 -> Adenosine 5-diphosphate + Orthophosphate + gamma-L-Glutamyl-L-cysteine | chloroplast | 6.3.2.2 | ATTul_0_4G30510 | -
L-cysteinylglycine dipeptidase | H2O, water + Cys-Gly + 0.143954 prot_Q944P7 -> Glycine + Cysteine | chloroplast | 3.4.11.1, 3.4.11.2, 3.4.11.23, 3.4.13.- | At4g30920 | -